# Cardiolipin Biosynthesis CL(18:1(9Z)/16:1(9Z)/22:6(4Z,7Z,10Z,13Z,16Z,19Z)/18:4(6Z,9Z,12Z,15Z)) (SMP0214395)

Organism: Homo sapiens
Category: Metabolite Pathway / Metabolic

## Description
Cardiolipin (CL) is an important component of the inner mitochondrial membrane where it constitutes about 20% of the total lipid composition. It is essential for the optimal function of numerous enzymes that are involved in mitochondrial energy metabolism (Wikipedia). Cardiolipin biosynthesis occurs mainly in the mitochondria, but there also exists an alternative synthesis route for CDP-diacylglycerol that takes place in the endoplasmic reticulum. This second route may supplement this pathway. All membrane-localized enzymes are coloured dark green in the image. First, dihydroxyacetone phosphate (or glycerone phosphate) from glycolysis is used by the cytosolic enzyme glycerol-3-phosphate dehydrogenase [NAD(+)] to synthesize sn-glycerol 3-phosphate. Second, the mitochondrial outer membrane enzyme glycerol-3-phosphate acyltransferase esterifies an acyl-group to the sn-1 position of sn-glycerol 3-phosphate to form 1-acyl-sn-glycerol 3-phosphate (lysophosphatidic acid or LPA). Third, the enzyme 1-acyl-sn-glycerol-3-phosphate acyltransferase converts LPA into phosphatidic acid (PA or 1,2-diacyl-sn-glycerol 3-phosphate) by esterifying an acyl-group to the sn-2 position of the glycerol backbone. PA is then transferred to the inner mitochondrial membrane to continue cardiolipin synthesis. Fourth, magnesium-dependent phosphatidate cytidylyltransferase catalyzes the conversion of PA into CDP-diacylglycerol. Fifth, CDP-diacylglycerol--glycerol-3-phosphate 3-phosphatidyltransferase synthesizes phosphatidylglycerophosphate (PGP). Sixth, phosphatidylglycerophosphatase and protein-tyrosine phosphatase dephosphorylates PGP to form phosphatidylglycerol (PG). Last, cardiolipin synthase catalyzes the synthesis of cardiolipin by transferring a phosphatidyl group from a second CDP-diacylglycerol to PG. It requires a divalent metal cation cofactor.

## Reactions among these elements
1. Dihydroxyacetone phosphate + NADH => Glycerol 3-phosphate + NAD; catalyst: Glycerol-3-phosphate dehydrogenase [NAD(+)], cytoplasmic (GPD1)
2. Oleoyl-CoA + Glycerol 3-phosphate => Coenzyme A + LysoPA(18:1(9Z)/0:0); catalyst: Glycerol-3-phosphate acyltransferase (GPAM), glycerol-3-phosphate acyltransferase
3. LysoPA(18:1(9Z)/0:0) + Palmitoleyl-CoA => PA(18:1(9Z)/16:1(9Z)) + Coenzyme A; catalyst: 1-Acyl-sn-glycerol-3-phosphate acyltransferase epsilon (AGPAT5)
4. Cytidine triphosphate + PA(18:1(9Z)/16:1(9Z)) => Pyrophosphate + CDP-DG(18:1(9Z)/16:1(9Z)); catalyst: Phosphatidate cytidylyltransferase 2 (CDS2)
5. CDP-DG(18:1(9Z)/16:1(9Z)) + Glycerol 3-phosphate => PGP(18:1(9Z)/16:1(9Z)) + Cytidine monophosphate; catalyst: CDP-diacylglycerol--glycerol-3-phosphate 3-phosphatidyltransferase, mitochondrial (PGS1)

## Proteins
Glycerol-3-phosphate dehydrogenase [NAD(+)], cytoplasmic (GPD1, P21695); 1-Acyl-sn-glycerol-3-phosphate acyltransferase epsilon (AGPAT5, Q9NUQ2); Phosphatidate cytidylyltransferase 2 (CDS2, O95674); CDP-diacylglycerol--glycerol-3-phosphate 3-phosphatidyltransferase, mitochondrial (PGS1, Q32NB8); Phosphatidylglycerophosphatase and protein-tyrosine phosphatase 1 (PTPMT1, Q8WUK0); Cardiolipin synthase (CRLS1, Q9UJA2); Glycerol-3-phosphate acyltransferase

## Genes in the diagram
GPAM

## Metabolites
CDP-DG(18:1(9Z)/16:1(9Z)); Coenzyme A; Cytidine monophosphate; Cytidine triphosphate; Dihydroxyacetone phosphate; Glycerol 3-phosphate; Hydrogen Ion; LysoPA(18:1(9Z)/0:0); NAD; NADH; Oleoyl-CoA; PA(18:1(9Z)/16:1(9Z)); Palmitoleyl-CoA; PG(16:0/16:0); PGP(18:1(9Z)/16:1(9Z)); Phosphate; Pyrophosphate; Water

## References
PMID 16678169, PMID 21173190, PMID 22409430, PMID 16460752, PMID 24549054, PMID 7772607, PMID 14702039, PMID 17974005